One subsystem of iCR744 (SophiaSantos/DesignOptimizationMicrobialCommunities), a genome-scale metabolic model of an organism or community that the file does not name: 8 reactions.
The model file names no subsystems; reactions are grouped by the subsystem or pathway that their identifiers have in BiGG, VMH, KEGG or MetaCyc, so a group may be only a fragment of its pathway.

reaction | equation | compartment | EC | gene rule | PMID
DHFOR2 | nadp + dhf ⇌ nadph + fol | cytosol | - | - | -
2-amino-4-hydroxy-6-hydroxymethyldihydropteridine diphosphokinase | 2ahhmp + atp → amp + h + 2ahhmd | cytosol | - | - | -
Glycolaldehyde dehydrogenase | nad + h2o + gcald → 2 h + nadh + glyclt | cytosol | 1.2.1.21 | - | -
5,10-methylenetetrahydrofolate reductase (NADH) | 2 h + nadh + mlthf → nad + 5mthf | cytosol | 1.5.1.20 | - | -
Glycine Cleavage System | nad + thf + gly → nh4 + nadh + co2 + mlthf | cytosol | 1.4.4.2, 1.8.1.4, 2.1.2.10 | - | -
Methylenetetrahydrofolate dehydrogenase (NADP) | nadp + mlthf ⇌ methf + nadph | cytosol | 1.5.1.5 | - | -
Methenyltetrahydrofolate cyclohydrolase | methf + h2o ⇌ h + 10fthf | cytosol | 1.5.1.15, 3.5.4.9 | - | -
Formyltetrahydrofolate deformylase | 10fthf + h2o → h + for + thf | cytosol | 3.5.1.10 | - | -

Subsystem: Folate Metabolism